Glycolysis / Gluconeogenesis in Companilactobacillus paralimentarius
Subsystem of Lactobacillus paralimentarius strain KACC 12383 (Tjmoutinho/Lactobacillus), a genome-scale metabolic model of Companilactobacillus paralimentarius. It holds 21 reactions and 42 genes.
The model file names no subsystems; reactions are grouped by the subsystem or pathway that their identifiers have in BiGG, VMH, KEGG or MetaCyc, so a group may be only a fragment of its pathway.

1. ITP:oxaloacetate carboxy-lyase (adding ITP; phosphoenolpyruvate-forming), EC 4.1.1.32
   Oxaloacetate + ITP ⇌ CO2 + Phosphoenolpyruvate + IDP  (cytosol)
   Genes: 83526_._5_._peg_._2224

2. ATP:pyruvate 2-O-phosphotransferase, EC 2.7.1.40
   ATP + Pyruvate ⇌ ADP + Phosphoenolpyruvate + H+  (cytosol)
   Genes: 83526_._5_._peg_._70

3. 2-phospho-D-glycerate hydro-lyase (phosphoenolpyruvate-forming), EC 4.2.1.11
   2-Phospho-D-glycerate ⇌ H2O + Phosphoenolpyruvate  (cytosol)
   Genes: 83526_._5_._peg_._2000 or 83526_._5_._peg_._2079

4. Salicin 6-phosphate glucohydrolase, EC 3.2.1.86
   H2O + Salicin-6P → beta-D-Glucose 6-phosphate + Saligenin  (cytosol)
   Genes: (83526_._5_._peg_._1311 or 83526_._5_._peg_._1356 or 83526_._5_._peg_._144 or 83526_._5_._peg_._1482 or 83526_._5_._peg_._1508 or 83526_._5_._peg_._1509 or 83526_._5_._peg_._1841 or 83526_._5_._peg_._231 or 83526_._5_._peg_._2463 or 83526_._5_._peg_._384 or 83526_._5_._peg_._5 or 83526_._5_._peg_._528 or 83526_._5_._peg_._6 or 83526_._5_._peg_._691 or 83526_._5_._peg_._701 or 83526_._5_._peg_._731 or 83526_._5_._peg_._867) or (83526_._5_._peg_._1311 or 83526_._5_._peg_._1356 or 83526_._5_._peg_._144 or 83526_._5_._peg_._1482 or 83526_._5_._peg_._1508 or 83526_._5_._peg_._1509 or 83526_._5_._peg_._1841 or 83526_._5_._peg_._231 or 83526_._5_._peg_._2463 or 83526_._5_._peg_._384 or 83526_._5_._peg_._5 or 83526_._5_._peg_._528 or 83526_._5_._peg_._6 or 83526_._5_._peg_._691 or 83526_._5_._peg_._701 or 83526_._5_._peg_._731 or 83526_._5_._peg_._867)

5. beta-D-Glucose 6-phosphate ketol-isomerase, EC 5.3.1.9
   beta-D-Glucose 6-phosphate ⇌ D-fructose-6-phosphate  (cytosol)
   Genes: 83526_._5_._peg_._2212

6. ATP:beta-D-glucose 6-phosphotransferase, EC 2.7.1.1, 2.7.1.2
   ATP + beta-D-Glucose ⇌ ADP + H+ + beta-D-Glucose 6-phosphate  (cytosol)
   Genes: 83526_._5_._peg_._1202

7. alpha-D-Glucose 6-phosphate ketol-isomerase, EC 5.1.3.15, 5.3.1.9
   D-glucose-6-phosphate ⇌ beta-D-Glucose 6-phosphate  (cytosol)
   Genes: 83526_._5_._peg_._2212

8. D-Glyceraldehyde-3-phosphate:NAD+ oxidoreductase(phosphorylating), EC 1.2.1.12, 1.2.1.59
   NAD + Phosphate + Glyceraldehyde3-phosphate ⇌ NADH + H+ + 1,3-Bisphospho-D-glycerate  (cytosol)
   Genes: 83526_._5_._peg_._1538 or 83526_._5_._peg_._2082

9. ATP:3-phospho-D-glycerate 1-phosphotransferase, EC 2.7.2.3
   ATP + 3-Phosphoglycerate ⇌ ADP + 1,3-Bisphospho-D-glycerate  (cytosol)
   Genes: 83526_._5_._peg_._2081

10. 3-phospho-D-glycerate 1,2-phosphomutase, EC 5.4.2.1, 5.4.2.4
   H+ + 1,3-Bisphospho-D-glycerate ⇌ DPG  (cytosol)
   Genes: 83526_._5_._peg_._2103

11. GTP:oxaloacetate carboxy-lyase (adding GTP;phosphoenolpyruvate-forming), EC 4.1.1.32
   Oxaloacetate + GTP → CO2 + GDP + Phosphoenolpyruvate  (cytosol)
   Genes: 83526_._5_._peg_._2224

12. (S)-Lactate:NAD+ oxidoreductase, EC 1.1.1.27
   NAD + L-Lactate ⇌ NADH + Pyruvate + H+  (cytosol)
   Genes: (83526_._5_._peg_._1808 or 83526_._5_._peg_._471) or (83526_._5_._peg_._1808 or 83526_._5_._peg_._471)

13. pyruvate:thiamin diphosphate acetaldehydetransferase (decarboxylating), EC 1.2.4.1, 2.2.1.6, 4.1.1.1
   Pyruvate + TPP + H+ → CO2 + 2-Hydroxyethyl-ThPP  (cytosol)
   Genes: 83526_._5_._peg_._881 or (83526_._5_._peg_._1603 and 83526_._5_._peg_._1604)

14. 2-(alpha-Hydroxyethyl)thiamine diphosphate:lipoamide, EC 1.2.4.1
   Lipoamide + 2-Hydroxyethyl-ThPP ⇌ TPP + S-Acetyldihydrolipoamide  (cytosol)
   Genes: 83526_._5_._peg_._1603 and 83526_._5_._peg_._1604

15. acetyl-CoA:enzyme N6-(dihydrolipoyl)lysine S-acetyltransferase, EC 2.3.1.12
   Acetyl-CoA + Dihydrolipoamide ⇌ CoA + S-Acetyldihydrolipoamide  (cytosol)
   Genes: 83526_._5_._peg_._1602

16. D-glyceraldehyde-3-phosphate aldose-ketose-isomerase, EC 5.3.1.1
   Glyceraldehyde3-phosphate ⇌ Glycerone-phosphate  (cytosol)
   Genes: 83526_._5_._peg_._2080

17. Arbutin 6-phosphate glucohydrolase, EC 3.2.1.86
   H2O + Arbutin-6P → Quinol + beta-D-Glucose 6-phosphate  (cytosol)
   Genes: (83526_._5_._peg_._1311 or 83526_._5_._peg_._1356 or 83526_._5_._peg_._144 or 83526_._5_._peg_._1482 or 83526_._5_._peg_._1508 or 83526_._5_._peg_._1509 or 83526_._5_._peg_._1841 or 83526_._5_._peg_._231 or 83526_._5_._peg_._2463 or 83526_._5_._peg_._384 or 83526_._5_._peg_._5 or 83526_._5_._peg_._528 or 83526_._5_._peg_._6 or 83526_._5_._peg_._691 or 83526_._5_._peg_._701 or 83526_._5_._peg_._731 or 83526_._5_._peg_._867) or (83526_._5_._peg_._1311 or 83526_._5_._peg_._1356 or 83526_._5_._peg_._144 or 83526_._5_._peg_._1482 or 83526_._5_._peg_._1508 or 83526_._5_._peg_._1509 or 83526_._5_._peg_._1841 or 83526_._5_._peg_._231 or 83526_._5_._peg_._2463 or 83526_._5_._peg_._384 or 83526_._5_._peg_._5 or 83526_._5_._peg_._528 or 83526_._5_._peg_._6 or 83526_._5_._peg_._691 or 83526_._5_._peg_._701 or 83526_._5_._peg_._731 or 83526_._5_._peg_._867)

18. 2-Phospho-D-glycerate 2,3-phosphomutase, EC 5.4.2.1, 5.4.2.11, 5.4.2.12
   2-Phospho-D-glycerate ⇌ 3-Phosphoglycerate  (cytosol)
   Genes: 83526_._5_._peg_._583 or 83526_._5_._peg_._842

19. Ethanol:NAD+ oxidoreductase, EC 1.1.1.1, 1.1.1.71
   NAD + Ethanol ⇌ NADH + H+ + Acetaldehyde  (cytosol)
   Genes: (83526_._5_._peg_._1555 or 83526_._5_._peg_._2271 or 83526_._5_._peg_._2347 or 83526_._5_._peg_._76) or (83526_._5_._peg_._1555 or 83526_._5_._peg_._2271 or 83526_._5_._peg_._2347 or 83526_._5_._peg_._76)

20. alpha-D-Glucose 1-phosphate 1,6-phosphomutase, EC 5.4.2.2, 5.4.2.5
   Glucose-1-phosphate ⇌ D-glucose-6-phosphate  (cytosol)
   Genes: 83526_._5_._peg_._1345

21. D-glucose 1-epimerase, EC 5.1.3.3
   D-Glucose ⇌ beta-D-Glucose  (cytosol)
   Genes: 83526_._5_._peg_._1346